Path2Models BMID000000141497: Porphyrin and chlorophyll metabolism
Organism: Acidithiobacillus ferrooxidans (strain ATCC 23270 / DSM 14882 / NCIB 8455)
18 reactions and 32 genes.
The model assigns no subsystems; reactions are grouped by the KEGG pathway of their KEGG reaction, so a group may be only a fragment of its pathway. Arrows are two-way because the pipeline did not curate directions.

reaction | equation | compartment | EC | gene rule | PMID
protoheme IX farnesyltransferase | H2O + heme b + Farnesyl diphosphate <-> diphosphate(3-) + ferroheme o | intracellular | 2.5.1.- | AFE_RS02990 or AFE_RS14405 or MetaCyc_GH3S_635_MONOMER or MetaCyc_GH3S_3138_MONOMER | -
L-glutamate:tRNA(Glu) ligase (AMP-forming) | ATP + L-glutamate + tRNA(Glu) <-> diphosphate(3-) + AMP + L-glutamyl-tRNA(Glu) | intracellular | 6.1.1.17, 6.1.1.24 | gltX or gltX or MetaCyc_GH3S_927_MONOMER or MetaCyc_GH3S_422_MONOMER or MetaCyc_GH3S_2217_MONOMER | -
L-glutamate-semialdehyde: NADP+ oxidoreductase(L-glutamyl-tRNA(Glu)-forming) | H(+) + NADPH + L-glutamyl-tRNA(Glu) <-> (S)-4-amino-5-oxopentanoic acid zwitterion + NADP(+) + tRNA(Glu) | intracellular | 1.2.1.70 | hemA or MetaCyc_GH3S_2756_MONOMER | -
(S)-4-Amino-5-oxopentanoate 4,5-aminomutase | 5-aminolevulinate <-> (S)-4-amino-5-oxopentanoic acid zwitterion | intracellular | 5.4.3.8 | hemL or MetaCyc_GH3S_3298_MONOMER | -
protoheme ferro-lyase (protoporphyrin-forming) | 2 H(+) + heme b <-> Fe(2+) + Protoporphyrin | intracellular | 4.99.1.1 | hemH or MetaCyc_GH3S_179_MONOMER | -
Fe(II):oxygen oxidoreductase | 4 H(+) + 4 Fe(2+) + dioxygen <-> 4 Fe(3+) + 2 H2O | intracellular | 1.16.3.1 | MetaCyc_GH3S_2727_MONOMER | -
protoporphyrinogen-IX:oxygen oxidoreductase | 3 hydrogen peroxide + Protoporphyrin <-> protoporphyrinogen(2-) + 3 dioxygen | intracellular | 1.3.3.4 | hemG or MetaCyc_GH3S_570_MONOMER | -
Coproporphyrinogen:oxygen oxidoreductase(decarboxylating) | 2 H(+) + dioxygen + coproporphyrinogen III(4-) <-> 2 CO(2) + 2 H2O + protoporphyrinogen(2-) | intracellular | 1.3.3.3 | hemF or hemN or hemW or MetaCyc_GH3S_2258_MONOMER | -
coproporphyrinogen-III:S-adenosyl-L-methionine oxidoreductase(decarboxylating) | 2 CO(2) + 2 5'-deoxyadenosine + protoporphyrinogen(2-) + 2 L-methionine zwitterion <-> 2 S-adenosyl-L-methionine + coproporphyrinogen III(4-) | intracellular | 1.3.99.22 | hemN or hemW or hemF or MetaCyc_GH3S_134_MONOMER or MetaCyc_GH3S_2341_MONOMER | -
S-adenosyl-L-methionine:uroporphyrin-III C-methyltransferase | H(+) + 2 S-adenosyl-L-homocysteine + dihydrosirohydrochlorin <-> 2 S-adenosyl-L-methionine + uroporphyrinogen III(8-) | intracellular | 2.1.1.107 | cobA | -
Uroporphyrinogen-III carboxy-lyase | 4 H(+) + uroporphyrinogen III(8-) <-> 4 CO(2) + coproporphyrinogen III(4-) | intracellular | 4.1.1.37 | hemE or MetaCyc_GH3S_728_MONOMER | -
Uroporphyrinogen I carboxy-lyase | 4 H(+) + uroporphyrinogen I <-> 4 CO(2) + coproporphyrinogen I | intracellular | 4.1.1.37 | hemE or MetaCyc_GH3S_728_MONOMER | -
Hydroxymethylbilane hydro-lyase(cyclizing) | H2O + uroporphyrinogen III(8-) <-> preuroporphyrinogen(8-) | intracellular | 4.2.1.75 | AFE_RS15125 | -
porphobilinogen:(4-[2-carboxyethyl]-3-[carboxymethyl]pyrrol-2-yl)methyltransferase (hydrolysing) | H2O + 4 porphobilinogen(1-) <-> 4 NH4(+) + preuroporphyrinogen(8-) | intracellular | 2.5.1.61, 4.2.1.24, 4.3.1.8 | hemC | -
protoporphyrinogen IX:menaquinone oxidoreductase | Protoporphyrin + 3 Menaquinol <-> protoporphyrinogen(2-) + 3 Menaquinone | intracellular | 1.3.5.3 | hemG | -
5-aminolevulinate hydro-lyase (adding 5-aminolevulinate and cyclizing; porphobilinogen-forming) | H(+) + 2 H2O + porphobilinogen(1-) <-> 2 5-aminolevulinate | intracellular | 4.2.1.24 | hemB or MetaCyc_GH3S_3293_MONOMER | -
sirohydrochlorin cobalt-lyase | H(+) + cobalt-sirohydrochlorin <-> Co(2+) + sirohydrochlorin | intracellular | 4.99.1.3 | AFE_RS14340 | -
hydrogenobyrinic-acid-a,c-diamide:cobalt cobalt-ligase (ADP-forming) | H2O + ATP + Co(2+) + hydrogenobyrinate a,c-diamide <-> 3 H(+) + ADP + phosphate + cob(II)yrinic acid a,c diamide(4-) | intracellular | 6.6.1.2 | AFE_RS06135 | -